AGORA2 Staphylococcus epidermidis NIH051475: Vitamin B6 metabolism
Organism: Staphylococcus epidermidis NIH051475
6 reactions and 9 genes.

- H2O + O-Phospho-4-hydroxy-L-threonine → 4-Hydroxy-L-threonine + phosphate in the cytosol. 4-Hydroxy-L-threonine synthase (EC 4.2.3.1), encoded by HMPREF1385_RS08095 or thrC. MetaNetX MNXR239.
- 4-Phospho-D-erythronate + NAD+ ⇌ H+ + NADH + 2-Oxo-3-hydroxy-4-phosphobutanoate in the cytosol. Erythronate 4-phosphate (4per) dehydrogenase (EC 1.1.1.290), encoded by 1155130.3.1131_4.peg or 1155130.3.2076_4.peg. MetaNetX MNXR4160.
- Glyceraldehyde 3-phosphate + L-glutamine + D-ribulose 5-phosphate(2-) → L-glutamate + 3 H2O + H+ + phosphate + Pyridoxal 5-phosphate in the cytosol. Pyridoxine biosynthesis glutamine amidotransferase (EC 2.4.2.-), encoded by HMPREF1385_RS11710 or HMPREF1385_RS11715. MetaNetX MNXR79873.
- ATP + Pyridoxamine → ADP + H+ + Pyridoxamine 5-phosphate in the cytosol. Pyridoxamine Kinase (EC 2.7.1.35), encoded by HMPREF1385_RS08090 or WP_002475747.1. Rhea 25107; KEGG R02493; MetaNetX MNXR103357.
- ATP + Pyridoxal → ADP + H+ + Pyridoxal 5-phosphate in the cytosol. Pyridoxal Kinase (EC 2.7.1.35), encoded by 1155130.3.69_12.peg. Rhea 10227; KEGG R00174; MetaNetX MNXR103361.
- ATP + Pyridoxine → ADP + H+ + Pyridoxine 5-phosphate in the cytosol. Pyridoxine Kinase (EC 2.7.1.35), encoded by WP_002475747.1 or HMPREF1385_RS08090. Rhea 25111; KEGG R01909; MetaNetX MNXR103362.